One subsystem of filtered-Reactions.tbl (DriesClose/Validation-PaRMMoSaHN), a genome-scale metabolic model of an organism or community that the file does not name: 8 reactions and 3 genes.

reaction | equation | compartment | EC | gene rule | PMID
3alpha-Hydroxy-5beta-cholanate:NAD+ oxidoreductase | NAD + Lithocholate ⇌ H+ + NADH + 3-Oxo-5beta-cholanate | cytosol | 1.1.1.52 | MAHDIM_05655 | -
lithocholate dehydrogenase | NADP + Lithocholate ⇌ H+ + NADPH + 3-Oxo-5beta-cholanate | cytosol | 1.1.1.392 | MAHDIM_04620 | -
3beta-hydroxycholanate 3-dehydrogenase (NAD+) forming isoLCA | NAD + Isolithocholate ⇌ H+ + NADH + 3-Oxo-5beta-cholanate | cytosol | 1.1.1.357 | MAHDIM_04720 | -
3beta-hydroxycholanate 3-dehydrogenase (NADP+) forming isoLCA | NADP + Isolithocholate ⇌ H+ + NADPH + 3-Oxo-5beta-cholanate | cytosol | 1.1.1.357 | MAHDIM_04720 | -
3beta-hydroxycholanate 3-dehydrogenase (NAD+) forming isoDCA | NAD + 3beta,12alpha-dihydroxy-5beta-cholan-24-oate ⇌ H+ + NADH + (5beta,12alpha)-12-hydroxy-3-oxocholan-24-oate | cytosol | 1.1.1.357 | MAHDIM_04720 | -
3alpha-hydroxycholanate dehydrogenase (NADP+) utilizing DCA | NADP + Deoxycholate ⇌ H+ + NADPH + (5beta,12alpha)-12-hydroxy-3-oxocholan-24-oate | cytosol | 1.1.1.392 | MAHDIM_04620 | -
3alpha-hydroxycholanate dehydrogenase (NAD+) utilizing DCA | NAD + Deoxycholate ⇌ H+ + NADH + (5beta,12alpha)-12-hydroxy-3-oxocholan-24-oate | cytosol | - | MAHDIM_05655 | -
3beta-hydroxycholanate 3-dehydrogenase (NADP+) forming isoDCA | NADP + 3beta,12alpha-dihydroxy-5beta-cholan-24-oate ⇌ H+ + NADPH + (5beta,12alpha)-12-hydroxy-3-oxocholan-24-oate | cytosol | 1.1.1.357 | MAHDIM_04720 | -

Subsystem: ISOBILE-BIOSYN